metaCycRxns (SysBioChalmers/RAVEN): blasticidin S biosynthesis
Organism: an organism or community that the file does not name
10 reactions.

1. RXN-15939
   L-Arginine -> (3S)-5-{[amino(iminio)methyl]amino}-3-ammoniopentanoate

2. RXN-15938
   ATP + cytosinine + (3S)-5-{[amino(iminio)methyl]amino}-3-ammoniopentanoate -> ADP + demethylblasticidin S + H+ + Phosphate

3. RXN-15937
   ATP + demethylblasticidin S + L-Leucine -> ADP + L-leucyl-demethyl-blasticidin S + H+ + Phosphate

4. RXN-15936
   L-leucyl-demethyl-blasticidin S + S-Adenosyl-L-methionine -> S-Adenosyl-homocysteine + L-leucyl-blasticidin S + H+

5. RXN-15935
   L-leucyl-blasticidin S + H2O -> Blasticidin S + L-Leucine

6. Cytidine-5'-monophosphate phosphoribo(deoxyribo)hydrolase, EC 3.2.2.10
   CMP + H2O -> ribose-5-phosphate + Cytosine

7. RXN-15927
   Cytosine + UDPglucuronate -> cytosyl-beta-D-glucuronate + H+ + UDP

8. RXN-15928
   an oxidized electron carrier + cytosyl-beta-D-glucuronate -> cytosyl-4'-dehydro-beta-D-glucuronate + A(H2)

9. RXN-15929
   Aminated-Amine-Donors + cytosyl-4'-dehydro-beta-D-glucuronate -> cytosyl-4'-amino-beta-D-glucuronate + Deaminated-Amine-Donors

10. RXN-15930
   cytosyl-4'-amino-beta-D-glucuronate -> cytosinine
   Evidence: PMID 24907335